A KEGG organism pathway
Organism: Flavobacterium cupriresistens (Prokaryotes > Bacteria > Bacteroidota > Flavobacterium) (part 2 of 6)
Projected from a reference pathway through KEGG orthologs, so not all of it need apply to this organism.

[Reaction sequence 11]
(2) Phosphoenolpyruvate <=> 2-Phospho-D-glycerate. Reaction R00658 (eno), as in step 9 of reaction sequence 8.
(3) 2-Phospho-D-glycerate <=> 3-Phospho-D-glycerate. Reaction R01518 (gpmI), as in step 8 of reaction sequence 8.
(4) 3-Phospho-D-glycerate <=> 3-Phospho-D-glyceroyl phosphate. Reaction R01512 (LNP23_04470), as in step 7 of reaction sequence 8.
(5) 3-Phospho-D-glyceroyl phosphate <=> D-Glyceraldehyde 3-phosphate. Reaction R01061 (LNP23_00090, gap), as in step 6 of reaction sequence 8.
(6) D-Glyceraldehyde 3-phosphate <=> Glycerone phosphate. Reaction R01015 (tpiA), as in step 5 of reaction sequence 8.
(7) Glycerone phosphate + D-Glyceraldehyde 3-phosphate <=> D-Fructose 1,6-bisphosphate. Reaction R01068 (fbaA), as in step 4 of reaction sequence 8.
(8) D-Fructose 1,6-bisphosphate <=> D-Fructose 6-phosphate. D-Fructose 1,6-bisphosphate + H2O <=> D-Fructose 6-phosphate + Orthophosphate (R00762, EC 3.1.3.11). Catalysed by fructose-1,6-bisphosphatase I: fbp (LNP23_02775).

[Reaction sequence 12]
(1) Chorismate <=> Anthranilate. Chorismate + Ammonia <=> Anthranilate + Pyruvate + H2O (R00985, EC 4.1.3.27). Catalysed by anthranilate synthase component I: LNP23_21985; anthranilate synthase component II: LNP23_21995. Alternatively: Chorismate + L-Glutamine <=> Anthranilate + Pyruvate + L-Glutamate (R00986, EC 4.1.3.27). Catalysed by anthranilate synthase component I: LNP23_21985; anthranilate synthase component II: LNP23_21995.
(2) Anthranilate <=> N-(5-Phospho-D-ribosyl)anthranilate. N-(5-Phospho-D-ribosyl)anthranilate + Diphosphate <=> Anthranilate + 5-Phospho-alpha-D-ribose 1-diphosphate (R01073, EC 2.4.2.18). Catalysed by anthranilate phosphoribosyltransferase: trpD (LNP23_22005).
(3) N-(5-Phospho-D-ribosyl)anthranilate <=> 1-(2-Carboxyphenylamino)-1-deoxy-D-ribulose 5-phosphate (R03509, EC 5.3.1.24). Catalysed by phosphoribosylanthranilate isomerase: LNP23_22015.
(4) 1-(2-Carboxyphenylamino)-1-deoxy-D-ribulose 5-phosphate <=> Indoleglycerol phosphate. 1-(2-Carboxyphenylamino)-1-deoxy-D-ribulose 5-phosphate <=> Indoleglycerol phosphate + CO2 + H2O (R03508, EC 4.1.1.48). Catalysed by indole-3-glycerol phosphate synthase: trpC (LNP23_22010).
(5) Indoleglycerol phosphate <=> L-Tryptophan. L-Serine + Indoleglycerol phosphate <=> L-Tryptophan + D-Glyceraldehyde 3-phosphate + H2O (R02722, EC 4.2.1.20). Catalysed by tryptophan synthase alpha chain: trpA (LNP23_22035); tryptophan synthase beta chain: trpB (LNP23_22020).

[Reaction sequence 13]
(1) Acetyl-CoA + Oxaloacetate <=> Citrate. Reaction R00351 (LNP23_01815), as in step 1 of reaction sequence 2.
(2) Citrate <=> cis-Aconitate. Reaction R01325 (LNP23_09955, LNP23_09960), as in step 2 of reaction sequence 2.
(3) cis-Aconitate <=> Isocitrate. Reaction R01900 (LNP23_09955, LNP23_09960), as in step 2 of reaction sequence 2.
(4) Isocitrate <=> Glyoxylate. Isocitrate <=> Succinate + Glyoxylate (R00479, EC 4.1.3.1). Catalysed by isocitrate/methylisocitrate lyase: aceA (LNP23_08540).
(5) Acetyl-CoA + Glyoxylate <=> (S)-Malate. (S)-Malate + CoA <=> Acetyl-CoA + H2O + Glyoxylate (R00472, EC 2.3.3.9). Catalysed by malate synthase: aceB (LNP23_08535).
(6) (S)-Malate <=> Oxaloacetate. Reaction R00342 (mdh), as in step 10 of reaction sequence 2.

[Reaction sequence 14]
(1) L-Aspartate <=> 4-Phospho-L-aspartate. Reaction R00480 (LNP23_02785, LNP23_07300, thrA), as in step 1 of reaction sequence 9.
(2) 4-Phospho-L-aspartate <=> L-Aspartate 4-semialdehyde. Reaction R02291 (LNP23_06415), as in step 2 of reaction sequence 9.
(3) L-Aspartate 4-semialdehyde <=> L-Homoserine. L-Homoserine + NAD+ <=> L-Aspartate 4-semialdehyde + NADH + H+ (R01773, EC 1.1.1.3). Catalysed by bifunctional aspartokinase / homoserine dehydrogenase 1: LNP23_07300, thrA. Alternatively: L-Homoserine + NADP+ <=> L-Aspartate 4-semialdehyde + NADPH + H+ (R01775, EC 1.1.1.3). Catalysed by bifunctional aspartokinase / homoserine dehydrogenase 1: LNP23_07300, thrA.
(4) L-Homoserine <=> O-Phospho-L-homoserine. ATP + L-Homoserine <=> ADP + O-Phospho-L-homoserine (R01771, EC 2.7.1.39). Catalysed by homoserine kinase: LNP23_13430.
(5) O-Phospho-L-homoserine <=> L-Threonine. O-Phospho-L-homoserine + H2O <=> L-Threonine + Orthophosphate (R01466, EC 4.2.3.1). Catalysed by threonine synthase: thrC (LNP23_13425).

[Reaction sequence 15]
(1) IMP <=> Xanthosine 5'-phosphate. IMP + NAD+ + H2O <=> Xanthosine 5'-phosphate + NADH + H+ (R01130, EC 1.1.1.205). Catalysed by IMP dehydrogenase: guaB (LNP23_11550).
(2) Xanthosine 5'-phosphate <=> GMP. ATP + Xanthosine 5'-phosphate + Ammonia <=> AMP + Diphosphate + GMP (R01230, EC 6.3.5.2). Catalysed by GMP synthase (glutamine-hydrolysing): guaA (LNP23_12380). Alternatively: ATP + Xanthosine 5'-phosphate + L-Glutamine + H2O <=> AMP + Diphosphate + GMP + L-Glutamate (R01231, EC 6.3.5.2). Catalysed by GMP synthase (glutamine-hydrolysing): guaA.
(3) GMP <=> GDP. ATP + GMP <=> ADP + GDP (R00332, EC 2.7.4.8). Catalysed by guanylate kinase: gmk (LNP23_03565).
(4) GDP <=> GTP. ATP + GDP <=> ADP + GTP (R00330, EC 2.7.4.6). Catalysed by nucleoside-diphosphate kinase: LNP23_22370.

[Reaction sequence 16]
(1) UMP <=> UDP. ATP + UMP <=> ADP + UDP (R00158, EC 2.7.4.22). Catalysed by uridylate kinase: pyrH (LNP23_02955).
(2) UDP <=> UTP. ATP + UDP <=> ADP + UTP (R00156, EC 2.7.4.6). Catalysed by nucleoside-diphosphate kinase: LNP23_22370.
(3) UTP <=> CTP. ATP + UTP + Ammonia <=> ADP + Orthophosphate + CTP (R00571, EC 6.3.4.2). Catalysed by CTP synthase: LNP23_12510. Alternatively: ATP + UTP + L-Glutamine + H2O <=> ADP + Orthophosphate + CTP + L-Glutamate (R00573, EC 6.3.4.2). Catalysed by CTP synthase: LNP23_12510.
(4) CTP <=> CDP. ATP + CDP <=> ADP + CTP (R00570, EC 2.7.4.6). Catalysed by nucleoside-diphosphate kinase: LNP23_22370.

[Reaction sequence 17]
(1) L-Valine <=> 3-Methyl-2-oxobutanoic acid. Reaction R01214 (LNP23_00800, LNP23_20735), as in step 5 of reaction sequence 5.
(2) 3-Methyl-2-oxobutanoic acid <=> 2-Dehydropantoate. 5,10-Methylenetetrahydrofolate + 3-Methyl-2-oxobutanoic acid + H2O <=> Tetrahydrofolate + 2-Dehydropantoate (R01226, EC 2.1.2.11). Catalysed by 3-methyl-2-oxobutanoate hydroxymethyltransferase: panB (LNP23_20400).
(3) 2-Dehydropantoate <=> (R)-Pantoate. (R)-Pantoate + NADP+ <=> 2-Dehydropantoate + NADPH + H+ (R02472, EC 1.1.1.169). Catalysed by 2-dehydropantoate 2-reductase: LNP23_18290, LNP23_18865.
(4) New starting compound: L-Aspartate <=> beta-Alanine. L-Aspartate <=> beta-Alanine + CO2 (R00489, EC 4.1.1.11). Catalysed by aspartate 1-decarboxylase: LNP23_03875.
(5) (R)-Pantoate + beta-Alanine <=> Pantothenate. ATP + (R)-Pantoate + beta-Alanine <=> AMP + Diphosphate + Pantothenate (R02473, EC 6.3.2.1). Catalysed by pantoate--beta-alanine ligase: panC (LNP23_03870).

[Reaction sequence 18]
(1) Pantothenate <=> D-4'-Phosphopantothenate. ATP + Pantothenate <=> ADP + D-4'-Phosphopantothenate (R03018, EC 2.7.1.33). Catalysed by type III pantothenate kinase: LNP23_06930.
(2) D-4'-Phosphopantothenate <=> (R)-4'-Phosphopantothenoyl-L-cysteine. CTP + D-4'-Phosphopantothenate + L-Cysteine <=> CMP + Diphosphate + (R)-4'-Phosphopantothenoyl-L-cysteine (R04231, EC 6.3.2.5). Catalysed by phosphopantothenoylcysteine decarboxylase / phosphopantothenate---cysteine ligase: coaBC (LNP23_14270).
(3) (R)-4'-Phosphopantothenoyl-L-cysteine <=> Pantetheine 4'-phosphate. (R)-4'-Phosphopantothenoyl-L-cysteine <=> Pantetheine 4'-phosphate + CO2 (R03269, EC 4.1.1.36). Catalysed by phosphopantothenoylcysteine decarboxylase / phosphopantothenate---cysteine ligase: coaBC.
(4) Pantetheine 4'-phosphate <=> Dephospho-CoA. ATP + Pantetheine 4'-phosphate <=> Diphosphate + Dephospho-CoA (R03035, EC 2.7.7.3). Catalysed by pantetheine-phosphate adenylyltransferase: coaD (LNP23_13625).
(5) Dephospho-CoA <=> CoA. ATP + Dephospho-CoA <=> ADP + CoA (R00130, EC 2.7.1.24). Catalysed by dephospho-CoA kinase: coaE (LNP23_14300).

[Reaction sequence 19]
(1) Pimeloyl-[acyl-carrier protein] <=> 8-Amino-7-oxononanoate. Pimeloyl-[acyl-carrier protein] + L-Alanine <=> 8-Amino-7-oxononanoate + Acyl-carrier protein + CO2 (R10124, EC 2.3.1.47). Catalysed by 8-amino-7-oxononanoate synthase: LNP23_03820, LNP23_11315.
(2) New starting compound: Pimeloyl-CoA <=> 8-Amino-7-oxononanoate. Pimeloyl-CoA + L-Alanine <=> 8-Amino-7-oxononanoate + CoA + CO2 (R03210, EC 2.3.1.47). Catalysed by 8-amino-7-oxononanoate synthase: LNP23_03820, LNP23_11315.
(3) 8-Amino-7-oxononanoate <=> 7,8-Diaminononanoate. S-Adenosyl-L-methionine + 8-Amino-7-oxononanoate <=> S-Adenosyl-4-methylthio-2-oxobutanoate + 7,8-Diaminononanoate (R03231, EC 2.6.1.62). Catalysed by adenosylmethionine---8-amino-7-oxononanoate aminotransferase: bioA (LNP23_03795).
(4) 7,8-Diaminononanoate <=> Dethiobiotin. ATP + 7,8-Diaminononanoate + CO2 <=> ADP + Orthophosphate + Dethiobiotin (R03182, EC 6.3.3.3). Catalysed by dethiobiotin synthetase: bioD (LNP23_03800).
(5) Dethiobiotin <=> Biotin. Dethiobiotin + Sulfur donor + 2 S-Adenosyl-L-methionine + 2 e- + 2 H+ <=> Biotin + 2 L-Methionine + 2 5'-Deoxyadenosine (R01078, EC 2.8.1.6). Catalysed by biotin synthase: bioB (LNP23_03760).

[Reaction sequence 20]
(1) D-Galacturonate <=> D-Tagaturonate (R01983, EC 5.3.1.12). Catalysed by glucuronate isomerase: uxaC (LNP23_18180).
(2) D-Tagaturonate <=> D-Altronate. D-Altronate + NAD+ <=> D-Tagaturonate + NADH + H+ (R02555, EC 1.1.1.58). Catalysed by tagaturonate reductase: LNP23_18165.
(3) D-Altronate <=> 2-Dehydro-3-deoxy-D-gluconate. D-Altronate <=> 2-Dehydro-3-deoxy-D-gluconate + H2O (R01540, EC 4.2.1.7). Catalysed by altronate hydrolase: LNP23_18160.
(4) 2-Dehydro-3-deoxy-D-gluconate <=> 2-Dehydro-3-deoxy-6-phospho-D-gluconate. ATP + 2-Dehydro-3-deoxy-D-gluconate <=> ADP + 2-Dehydro-3-deoxy-6-phospho-D-gluconate (R01541, EC 2.7.1.45). Catalysed by 2-dehydro-3-deoxygluconokinase: LNP23_03250, LNP23_18175.
(5) 2-Dehydro-3-deoxy-6-phospho-D-gluconate <=> Pyruvate + D-Glyceraldehyde 3-phosphate. 2-Dehydro-3-deoxy-6-phospho-D-gluconate <=> D-Glyceraldehyde 3-phosphate + Pyruvate (R05605, EC 4.1.2.14). Catalysed by 2-dehydro-3-deoxyphosphogluconate aldolase / (4S)-4-hydroxy-2-oxoglutarate aldolase: LNP23_03255, LNP23_17980, LNP23_18170.

[Reaction sequence 21]
(1) IMP <=> N6-(1,2-Dicarboxyethyl)-AMP. GTP + IMP + L-Aspartate <=> GDP + Orthophosphate + N6-(1,2-Dicarboxyethyl)-AMP (R01135, EC 6.3.4.4). Catalysed by adenylosuccinate synthase: LNP23_11565.
(2) N6-(1,2-Dicarboxyethyl)-AMP <=> AMP. N6-(1,2-Dicarboxyethyl)-AMP <=> Fumarate + AMP (R01083, EC 4.3.2.2). Catalysed by adenylosuccinate lyase: purB.
(3) AMP <=> ADP. ATP + AMP <=> 2 ADP (R00127, EC 2.7.4.3). Catalysed by adenylate kinase: LNP23_02130.
(4) ADP <=> ATP. ATP + NDP <=> ADP + Nucleoside triphosphate (R00331, EC 2.7.4.6). Catalysed by nucleoside-diphosphate kinase: LNP23_22370.

[Reaction sequence 22]
(1) D-Ribulose 5-phosphate <=> D-Arabinose 5-phosphate. D-Arabinose 5-phosphate <=> D-Ribulose 5-phosphate (R01530, EC 5.3.1.13). Catalysed by arabinose-5-phosphate isomerase: LNP23_01415.
(2) D-Arabinose 5-phosphate <=> 3-Deoxy-D-manno-octulosonate 8-phosphate. 3-Deoxy-D-manno-octulosonate 8-phosphate + Orthophosphate <=> Phosphoenolpyruvate + D-Arabinose 5-phosphate + H2O (R03254, EC 2.5.1.55). Catalysed by 2-dehydro-3-deoxyphosphooctonate aldolase (KDO 8-P synthase): kdsA (LNP23_14025).
(3) 3-Deoxy-D-manno-octulosonate 8-phosphate <=> 3-Deoxy-D-manno-octulosonate. 3-Deoxy-D-manno-octulosonate 8-phosphate + H2O <=> 3-Deoxy-D-manno-octulosonate + Orthophosphate (R03350, EC 3.1.3.45). Catalysed by 3-deoxy-D-manno-octulosonate 8-phosphate phosphatase (KDO 8-P phosphatase): LNP23_15465.
(4) 3-Deoxy-D-manno-octulosonate <=> CMP-3-deoxy-D-manno-octulosonate. CTP + 3-Deoxy-D-manno-octulosonate <=> Diphosphate + CMP-3-deoxy-D-manno-octulosonate (R03351, EC 2.7.7.38). Catalysed by 3-deoxy-manno-octulosonate cytidylyltransferase (CMP-KDO synthetase): kdsB (LNP23_18825).

[Reaction sequence 23 (genes listed for only part of it)]
(1) L-Histidine <=> Urocanate. L-Histidine <=> Urocanate + Ammonia (R01168, EC 4.3.1.3). Catalysed by histidine ammonia-lyase: LNP23_05110, hutH (LNP23_13440).
(2) Urocanate <=> 4-Imidazolone-5-propanoate. 4-Imidazolone-5-propanoate <=> Urocanate + H2O (R02914, EC 4.2.1.49). Catalysed by urocanate hydratase: LNP23_09650.
(3) 4-Imidazolone-5-propanoate <=> N-Formimino-L-glutamate. 4-Imidazolone-5-propanoate + H2O <=> N-Formimino-L-glutamate (R02288, EC 3.5.2.7). Catalysed by imidazolonepropionase: hutI (LNP23_19160).
(4) N-Formimino-L-glutamate <=> N-Formyl-L-glutamate. Reaction R02286. No gene is listed for this step.
(5) N-Formyl-L-glutamate <=> L-Glutamate. Reaction R00525. No gene is listed for this step.
* Alternative to steps 4-5: N-Formimino-L-glutamate <=> L-Glutamate. N-Formimino-L-glutamate + H2O <=> L-Glutamate + Formamide (R02285, EC 3.5.3.8). Catalysed by formiminoglutamase: LNP23_19170.

[Reaction sequence 24]
(1) Pyruvate <=> (R)-2-Methylmalate. Acetyl-CoA + Pyruvate + H2O <=> (R)-2-Methylmalate + CoA (R07399, EC 2.3.3.21). Catalysed by (R)-citramalate synthase: LNP23_06335.
(2) (R)-2-Methylmalate <=> 2-Methylmaleate. (R)-2-Methylmalate <=> 2-Methylmaleate + H2O (R03896, EC 4.2.1.35). Catalysed by 3-isopropylmalate/(R)-2-methylmalate dehydratase large subunit: leuC (LNP23_06345); 3-isopropylmalate/(R)-2-methylmalate dehydratase small subunit: leuD (LNP23_06340).
(3) 2-Methylmaleate <=> D-erythro-3-Methylmalate. 2-Methylmaleate + H2O <=> D-erythro-3-Methylmalate (R03898, EC 4.2.1.35). Catalysed by 3-isopropylmalate/(R)-2-methylmalate dehydratase large subunit: leuC; 3-isopropylmalate/(R)-2-methylmalate dehydratase small subunit: leuD.
(4) D-erythro-3-Methylmalate <=> 2-Oxobutanoate. 2-Oxobutanoate + CO2 + NADH + H+ <=> D-erythro-3-Methylmalate + NAD+ (R00994, EC 1.1.1.85). Catalysed by 3-isopropylmalate dehydrogenase: leuB (LNP23_06330), leuB (LNP23_15600).

[Reaction sequence 25]
(1) Glycine + Lipoylprotein <=> [Protein]-S8-aminomethyldihydrolipoyllysine + CO2 (R03425, EC 1.4.4.2). Catalysed by glycine cleavage system P protein (glycine dehydrogenase): gcvP (LNP23_02235).
(2) [Protein]-S8-aminomethyldihydrolipoyllysine + Tetrahydrofolate <=> Dihydrolipoylprotein + 5,10-Methylenetetrahydrofolate + Ammonia (R04125, EC 2.1.2.10). Catalysed by glycine cleavage system T protein (aminomethyltransferase): gcvT (LNP23_13360).
(3) Dihydrolipoylprotein <=> Lipoylprotein. Dihydrolipoylprotein + NAD+ <=> Lipoylprotein + NADH + H+ (R03815, EC 1.8.1.4). Catalysed by dihydrolipoyl dehydrogenase: lpdA.
(4) From the substrate of step 2: Glycine + Tetrahydrofolate <=> Ammonia + 5,10-Methylenetetrahydrofolate. Glycine + Tetrahydrofolate + NAD+ <=> 5,10-Methylenetetrahydrofolate + Ammonia + CO2 + NADH + H+ (R01221, EC 1.4.1.27). Catalysed by glycine cleavage system P protein (glycine dehydrogenase): gcvP; dihydrolipoyl dehydrogenase: lpdA; glycine cleavage system T protein (aminomethyltransferase): gcvT; glycine cleavage system H protein: gcvH (LNP23_08155).

[Reaction sequence 26]
(1) D-Galactose <=> alpha-D-Galactose (R10619, EC 5.1.3.3). Catalysed by aldose 1-epimerase: LNP23_05145.
(2) alpha-D-Galactose <=> alpha-D-Galactose 1-phosphate. ATP + alpha-D-Galactose <=> ADP + alpha-D-Galactose 1-phosphate (R01092, EC 2.7.1.6). Catalysed by galactokinase: galK (LNP23_05140), LNP23_12465.
(3) alpha-D-Galactose 1-phosphate + UDP-glucose <=> UDP-alpha-D-galactose + D-Glucose 1-phosphate. UDP-glucose + alpha-D-Galactose 1-phosphate <=> D-Glucose 1-phosphate + UDP-alpha-D-galactose (R00955, EC 2.7.7.12). Catalysed by UDPglucose--hexose-1-phosphate uridylyltransferase: LNP23_05135.
(4) UDP-alpha-D-galactose <=> UDP-glucose. UDP-glucose <=> UDP-alpha-D-galactose (R00291, EC 5.1.3.2). Catalysed by UDP-glucose 4-epimerase: galE (LNP23_08465).

[Reaction sequence 27]
(1) 3-Methyl-2-oxobutanoic acid + Acetyl-CoA <=> alpha-Isopropylmalate. alpha-Isopropylmalate + CoA <=> Acetyl-CoA + 3-Methyl-2-oxobutanoic acid + H2O (R01213, EC 2.3.3.13). Catalysed by 2-isopropylmalate synthase: LNP23_15605.
(2) alpha-Isopropylmalate => (2R,3S)-3-Isopropylmalate. alpha-Isopropylmalate <=> 2-Isopropylmaleate + H2O (R03968, EC 4.2.1.33). Catalysed by 3-isopropylmalate/(R)-2-methylmalate dehydratase large subunit: leuC; 3-isopropylmalate/(R)-2-methylmalate dehydratase small subunit: leuD. Then: (2R,3S)-3-Isopropylmalate <=> 2-Isopropylmaleate + H2O (R04001, EC 4.2.1.33). Catalysed by 3-isopropylmalate/(R)-2-methylmalate dehydratase large subunit: leuC; 3-isopropylmalate/(R)-2-methylmalate dehydratase small subunit: leuD.
(3) (2R,3S)-3-Isopropylmalate <=> 4-Methyl-2-oxopentanoate. (2R,3S)-3-Isopropylmalate + NAD+ <=> (2S)-2-Isopropyl-3-oxosuccinate + NADH + H+ (R04426, EC 1.1.1.85). Catalysed by 3-isopropylmalate dehydrogenase: leuB. Then: 4-Methyl-2-oxopentanoate + CO2 <=> (2S)-2-Isopropyl-3-oxosuccinate (R01652). Non-enzymatic.

[Reaction sequence 28 (genes listed for only part of it)]
(1) Acetyl-CoA <=> Malonyl-CoA. ATP + Acetyl-CoA + HCO3- <=> ADP + Orthophosphate + Malonyl-CoA (R00742, EC 6.4.1.2). Catalysed by acetyl-CoA carboxylase, biotin carboxylase subunit: accC (LNP23_03150); acetyl-CoA carboxylase carboxyl transferase subunit alpha: LNP23_00250; acetyl-CoA carboxylase carboxyl transferase subunit beta: accD (LNP23_07155); acetyl-CoA carboxylase biotin carboxyl carrier protein: accB (LNP23_03155).
(2) Malonyl-CoA <=> Malonyl-[acyl-carrier protein]. Malonyl-CoA + Acyl-carrier protein <=> CoA + Malonyl-[acyl-carrier protein] (R01626, EC 2.3.1.39). Catalysed by [acyl-carrier-protein] S-malonyltransferase: fabD (LNP23_08500).
(3) From the substrate of step 1: Acetyl-CoA <=> Acetyl-[acyl-carrier protein]. Reaction R01624. No gene is listed for this step.
(4) Acetyl-[acyl-carrier protein] + Malonyl-[acyl-carrier protein] <=> Acetoacetyl-[acp]. Reaction R04355 (LNP23_05010, LNP23_05030, LNP23_05095, LNP23_16635, fabF), as in step 1 of reaction sequence 1.
* Alternative to steps 3-4: Acetyl-CoA + Malonyl-[acyl-carrier protein] <=> Acetoacetyl-[acp]. Acetyl-CoA + Malonyl-[acyl-carrier protein] <=> Acetoacetyl-[acp] + CoA + CO2 (R10707, EC 2.3.1.180). Catalysed by 3-oxoacyl-[acyl-carrier-protein] synthase III: LNP23_01290, LNP23_02240, LNP23_03160, LNP23_05070, LNP23_13115, LNP23_13130, LNP23_17735.

[Reaction sequence 29]
(1) D-Glucose 1-phosphate <=> dTDP-glucose. dTTP + D-Glucose 1-phosphate <=> Diphosphate + dTDP-glucose (R02328, EC 2.7.7.24). Catalysed by glucose-1-phosphate thymidylyltransferase: rfbA (LNP23_01635), LNP23_04885, LNP23_12470.
(2) dTDP-glucose <=> dTDP-4-oxo-6-deoxy-D-glucose. dTDP-glucose <=> dTDP-4-oxo-6-deoxy-D-glucose + H2O (R06513, EC 4.2.1.46). Catalysed by dTDP-glucose 4,6-dehydratase: rfbB (LNP23_01745), LNP23_04755.
(3) dTDP-4-oxo-6-deoxy-D-glucose <=> dTDP-4-dehydro-beta-L-rhamnose (R06514, EC 5.1.3.13). Catalysed by dTDP-4-dehydrorhamnose 3,5-epimerase: rfbC (LNP23_01645).
(4) dTDP-4-dehydro-beta-L-rhamnose <=> dTDP-L-rhamnose. dTDP-L-rhamnose + NADP+ <=> dTDP-4-dehydro-beta-L-rhamnose + NADPH + H+ (R02777, EC 1.1.1.133). Catalysed by dTDP-4-dehydrorhamnose reductase: rfbD (LNP23_01640).

[Reaction sequence 30]
(1) Octanoyl-[acp] <=> [Lipoyl-carrier protein E2]-N6-octanoyl-L-lysine. Octanoyl-[acp] + Lipoyl-carrier protein E2 <=> [Lipoyl-carrier protein E2]-N6-octanoyl-L-lysine + Acyl-carrier protein (R12427, EC 2.3.1.181). Catalysed by lipoyl(octanoyl) transferase: lipB (LNP23_09760).
(2) [Lipoyl-carrier protein E2]-N6-octanoyl-L-lysine <=> Enzyme N6-(dihydrolipoyl)lysine. [Lipoyl-carrier protein E2]-N6-octanoyl-L-lysine + [Fe-S] cluster scaffold protein carrying a [4Fe-4S]2+ cluster + 2 S-Adenosyl-L-methionine + 2 Reduced [2Fe-2S] ferredoxin + 8 H+ <=> Enzyme N6-(dihydrolipoyl)lysine + [Fe-S] cluster scaffold protein + 2 Hydrogen sulfide + 4 Fe2+ + 2 L-Methionine + 2 5'-Deoxyadenosine + 2 Oxidized [2Fe-2S] ferredoxin (R12423, EC 2.8.1.8). Catalysed by lipoyl synthase: lipA (LNP23_01120).
(3) From the substrate of step 1: Octanoyl-[acp] <=> [Glycine cleavage system H]-N6-octanoyl-L-lysine. Octanoyl-[acp] + Glycine cleavage system H <=> [Glycine cleavage system H]-N6-octanoyl-L-lysine + Acyl-carrier protein (R12428, EC 2.3.1.181). Catalysed by lipoyl(octanoyl) transferase: lipB.
(4) [Glycine cleavage system H]-N6-octanoyl-L-lysine <=> Dihydrolipoylprotein. [Glycine cleavage system H]-N6-octanoyl-L-lysine + [Fe-S] cluster scaffold protein carrying a [4Fe-4S]2+ cluster + 2 S-Adenosyl-L-methionine + 2 Reduced [2Fe-2S] ferredoxin + 8 H+ <=> Dihydrolipoylprotein + [Fe-S] cluster scaffold protein + 2 Hydrogen sulfide + 4 Fe2+ + 2 L-Methionine + 2 5'-Deoxyadenosine + 2 Oxidized [2Fe-2S] ferredoxin (R12424, EC 2.8.1.8). Catalysed by lipoyl synthase: lipA.

[Reaction sequence 31]
(1) L-Ornithine <=> L-Glutamate 5-semialdehyde. L-Ornithine + 2-Oxoglutarate <=> L-Glutamate 5-semialdehyde + L-Glutamate (R00667, EC 2.6.1.13). Catalysed by ornithine--oxo-acid transaminase: rocD (LNP23_19900).
(2) L-Glutamate 5-semialdehyde <=> (S)-1-Pyrroline-5-carboxylate. L-Glutamate 5-semialdehyde <=> (S)-1-Pyrroline-5-carboxylate + H2O (R03314). Non-enzymatic.
(3) (S)-1-Pyrroline-5-carboxylate <=> L-Proline. L-Proline + NAD+ <=> (S)-1-Pyrroline-5-carboxylate + NADH + H+ (R01248, EC 1.5.1.2). Catalysed by pyrroline-5-carboxylate reductase: proC (LNP23_03965). Alternatively: L-Proline + NADP+ <=> (S)-1-Pyrroline-5-carboxylate + NADPH + H+ (R01251, EC 1.5.1.2). Catalysed by pyrroline-5-carboxylate reductase: proC.
(4) L-Proline <=> (S)-1-Pyrroline-5-carboxylate. L-Proline + Quinone <=> (S)-1-Pyrroline-5-carboxylate + Hydroquinone (R01253, EC 1.5.5.2). Catalysed by proline dehydrogenase: LNP23_16040.

[Reaction sequence 32]
(1) UDP-N-acetyl-alpha-D-glucosamine <=> UDP-N-acetyl-2-amino-2-deoxy-D-glucuronate. UDP-N-acetyl-alpha-D-glucosamine + 2 NAD+ + H2O <=> UDP-N-acetyl-2-amino-2-deoxy-D-glucuronate + 2 NADH + 2 H+ (R00421, EC 1.1.1.136). Catalysed by UDP-N-acetyl-D-glucosamine/UDP-N-acetyl-D-galactosamine dehydrogenase: LNP23_01755.
(2) UDP-N-acetyl-2-amino-2-deoxy-D-glucuronate <=> UDP-N-acetyl-D-galactosaminuronic acid (R08706, EC 5.1.3.45). Catalysed by UDP-N-acetylglucosamine/UDP-N-acetyl-alpha-D-glucosaminouronate 4-epimerase: LNP23_01770.
(3) From the substrate of step 1: UDP-N-acetyl-alpha-D-glucosamine <=> UDP-N-acetyl-D-galactosamine (R00418, EC 5.1.3.7). Catalysed by UDP-N-acetylglucosamine/UDP-N-acetyl-alpha-D-glucosaminouronate 4-epimerase: LNP23_01770.
(4) UDP-N-acetyl-D-galactosamine <=> UDP-N-acetyl-D-galactosaminuronic acid. UDP-N-acetyl-D-galactosamine + 2 NAD+ + H2O <=> UDP-N-acetyl-D-galactosaminuronic acid + 2 NADH + 2 H+ (R06894, EC 1.1.1.-). Catalysed by UDP-N-acetyl-D-glucosamine/UDP-N-acetyl-D-galactosamine dehydrogenase: LNP23_01755.

[Reaction sequence 33]
(1) Lycopene <=> gamma-Carotene (R05341, EC 5.5.1.19). Catalysed by lycopene beta-cyclase: LNP23_04245.
(2) gamma-Carotene <=> beta-Carotene (R03824, EC 5.5.1.19). Catalysed by lycopene beta-cyclase: LNP23_04245.
(3) beta-Carotene => beta-Cryptoxanthin. beta-Carotene + 2 Reduced ferredoxin + H+ + Oxygen <=> beta-Cryptoxanthin + 2 Oxidized ferredoxin + H2O (R07558, EC 1.14.15.24). Catalysed by beta-carotene 3-hydroxylase: LNP23_00360.
(4) beta-Cryptoxanthin => Zeaxanthin. beta-Cryptoxanthin + 2 Reduced ferredoxin + H+ + Oxygen <=> Zeaxanthin + 2 Oxidized ferredoxin + H2O (R07559, EC 1.14.15.24). Catalysed by beta-carotene 3-hydroxylase: LNP23_00360.

[Reaction sequence 34]
(1) 3-Phospho-D-glycerate <=> 3-Phosphonooxypyruvate. 3-Phospho-D-glycerate + NAD+ <=> 3-Phosphonooxypyruvate + NADH + H+ (R01513, EC 1.1.1.95). Catalysed by D-3-phosphoglycerate dehydrogenase / 2-oxoglutarate reductase: LNP23_03950, LNP23_12890.
(2) 3-Phosphonooxypyruvate <=> O-Phospho-L-serine. O-Phospho-L-serine + 2-Oxoglutarate <=> 3-Phosphonooxypyruvate + L-Glutamate (R04173, EC 2.6.1.52). Catalysed by phosphoserine aminotransferase: serC (LNP23_12895).
(3) O-Phospho-L-serine <=> L-Serine. O-Phospho-L-serine + H2O <=> L-Serine + Orthophosphate (R00582, EC 3.1.3.3). Catalysed by phosphoserine phosphatase: serB (LNP23_08385).

[Reaction sequence 35]
(1) Dimethylallyl diphosphate + Isopentenyl diphosphate <=> Geranyl diphosphate. Dimethylallyl diphosphate + Isopentenyl diphosphate <=> Diphosphate + Geranyl diphosphate (R01658, EC 2.5.1.1). Catalysed by geranylgeranyl diphosphate synthase, type II: LNP23_06025.
(2) Geranyl diphosphate + Isopentenyl diphosphate <=> trans,trans-Farnesyl diphosphate. Geranyl diphosphate + Isopentenyl diphosphate <=> Diphosphate + trans,trans-Farnesyl diphosphate (R02003, EC 2.5.1.10). Catalysed by geranylgeranyl diphosphate synthase, type II: LNP23_06025.
(3) trans,trans-Farnesyl diphosphate + Isopentenyl diphosphate <=> Geranylgeranyl diphosphate. trans,trans-Farnesyl diphosphate + Isopentenyl diphosphate <=> Diphosphate + Geranylgeranyl diphosphate (R02061, EC 2.5.1.29). Catalysed by geranylgeranyl diphosphate synthase, type II: LNP23_06025.

[Reaction sequence 36]
(1) L-Glutamate <=> L-Glutamyl 5-phosphate. ATP + L-Glutamate <=> ADP + L-Glutamyl 5-phosphate (R00239, EC 2.7.2.11). Catalysed by glutamate 5-kinase: proB (LNP23_14420).
(2) L-Glutamyl 5-phosphate <=> L-Glutamate 5-semialdehyde. L-Glutamate 5-semialdehyde + Orthophosphate + NADP+ <=> L-Glutamyl 5-phosphate + NADPH + H+ (R03313, EC 1.2.1.41). Catalysed by glutamate-5-semialdehyde dehydrogenase: LNP23_14415.
(3) L-Glutamate 5-semialdehyde <=> (S)-1-Pyrroline-5-carboxylate. L-Glutamate 5-semialdehyde <=> (S)-1-Pyrroline-5-carboxylate + H2O (R03314). Non-enzymatic.
(4) (S)-1-Pyrroline-5-carboxylate <=> L-Proline. Reaction R01251 (proC), as in step 3 of reaction sequence 31.

[Reaction sequence 37]
(1) Phosphatidate <=> CDP-diacylglycerol. CTP + Phosphatidate <=> Diphosphate + CDP-diacylglycerol (R01799, EC 2.7.7.41). Catalysed by phosphatidate cytidylyltransferase: LNP23_13540.
(2) CDP-diacylglycerol <=> Phosphatidylserine. CDP-diacylglycerol + L-Serine <=> CMP + Phosphatidylserine (R01800, EC 2.7.8.8). Catalysed by CDP-diacylglycerol---serine O-phosphatidyltransferase: LNP23_01440.
(3) Phosphatidylserine <=> Phosphatidylethanolamine. Phosphatidylserine <=> Phosphatidylethanolamine + CO2 (R02055, EC 4.1.1.65). Catalysed by phosphatidylserine decarboxylase: LNP23_13535.

[Reaction sequence 38 (genes listed for only part of it)]
(1) D-Glucose 1-phosphate <=> UDP-glucose. Reaction R00289. No gene is listed for this step.
(2) UDP-glucose <=> Amylose. Reaction R00292. No gene is listed for this step.
(3) From the substrate of step 1: D-Glucose 1-phosphate <=> ADP-glucose. ATP + D-Glucose 1-phosphate <=> Diphosphate + ADP-glucose (R00948, EC 2.7.7.27). Catalysed by glucose-1-phosphate adenylyltransferase: LNP23_15250.
(4) ADP-glucose <=> Amylose. ADP-glucose + Amylose <=> ADP + Amylose (R02421, EC 2.4.1.21). Catalysed by starch synthase: LNP23_03865, LNP23_15245.
(5) Amylose <=> Starch (R02110, EC 2.4.1.18). Catalysed by 1,4-alpha-glucan branching enzyme: glgB (LNP23_15255).

[Reaction sequence 39]
(1) D-Fructose 6-phosphate <=> D-Mannose 6-phosphate. D-Mannose 6-phosphate <=> D-Fructose 6-phosphate (R00772, EC 5.3.1.8). Catalysed by mannose-6-phosphate isomerase: LNP23_01345.
(2) D-Mannose 6-phosphate <=> D-Mannose 1-phosphate (R01818, EC 5.4.2.8). Catalysed by phosphomannomutase: glmM (LNP23_18775).
(3) D-Mannose 1-phosphate <=> GDP-mannose. GTP + D-Mannose 1-phosphate <=> Diphosphate + GDP-mannose (R00885, EC 2.7.7.13). Catalysed by mannose-1-phosphate guanylyltransferase: LNP23_01750.

[Reaction sequence 40 (genes listed for only part of it)]
(1) Putrescine <=> N-Acetylputrescine. Reaction R01156. No gene is listed for this step.
(2) N-Acetylputrescine <=> N4-Acetylaminobutanal. N-Acetylputrescine + H2O + Oxygen <=> N4-Acetylaminobutanal + Ammonia + Hydrogen peroxide (R04025, EC 1.4.3.4). Catalysed by monoamine oxidase: LNP23_17275, LNP23_18595.
(3) N4-Acetylaminobutanal <=> 4-Acetamidobutanoate. N4-Acetylaminobutanal + NAD+ + H2O <=> 4-Acetamidobutanoate + NADH + H+ (R05050, EC 1.2.1.3). Catalysed by aldehyde dehydrogenase (NAD+): LNP23_20410.
(4) 4-Acetamidobutanoate <=> 4-Aminobutanoate. Reaction R01987. No gene is listed for this step.

[Reaction sequence 41]
(1) Acetyl-CoA <=> Acetyl phosphate. Acetyl-CoA + Orthophosphate <=> CoA + Acetyl phosphate (R00230, EC 2.3.1.8). Catalysed by phosphate acetyltransferase: pta (LNP23_13930).
(2) Acetyl phosphate <=> Acetate. ATP + Acetate <=> ADP + Acetyl phosphate (R00315, EC 2.7.2.1). Catalysed by acetate kinase: LNP23_13935.

[Reaction sequence 42]
(1) (S)-Malate <=> Pyruvate + CO2. (S)-Malate + NADP+ <=> Pyruvate + CO2 + NADPH + H+ (R00216, EC 1.1.1.40). Catalysed by malate dehydrogenase (oxaloacetate-decarboxylating)(NADP+): LNP23_08140.
(2) Pyruvate <=> Phosphoenolpyruvate. ATP + Pyruvate + Orthophosphate <=> AMP + Phosphoenolpyruvate + Diphosphate (R00206, EC 2.7.9.1). Catalysed by pyruvate, orthophosphate dikinase: ppdK (LNP23_16545).

[Reaction sequence 43 (genes listed for only part of it)]
(1) Palmitoyl-CoA <=> trans-Hexadec-2-enoyl-CoA. Palmitoyl-CoA + FAD <=> trans-Hexadec-2-enoyl-CoA + FADH2 (R01279, EC 1.3.3.6). Catalysed by acyl-CoA oxidase: LNP23_14590.
(2) trans-Hexadec-2-enoyl-CoA <=> (S)-3-Hydroxyhexadecanoyl-CoA. Reaction R04738. No gene is listed for this step.
(3) (S)-3-Hydroxyhexadecanoyl-CoA <=> 3-Oxopalmitoyl-CoA. (S)-3-Hydroxyhexadecanoyl-CoA + NAD+ <=> 3-Oxopalmitoyl-CoA + NADH + H+ (R04737, EC 1.1.1.35). Catalysed by 3-hydroxyacyl-CoA dehydrogenase: LNP23_20645.
(4) 3-Oxopalmitoyl-CoA <=> Tetradecanoyl-CoA + Acetyl-CoA. Tetradecanoyl-CoA + Acetyl-CoA <=> CoA + 3-Oxopalmitoyl-CoA (R03991, EC 2.3.1.16). Catalysed by acetyl-CoA acyltransferase: LNP23_20650.
(5) Tetradecanoyl-CoA <=> trans-Tetradec-2-enoyl-CoA. Tetradecanoyl-CoA + FAD <=> trans-Tetradec-2-enoyl-CoA + FADH2 (R03990, EC 1.3.3.6). Catalysed by acyl-CoA oxidase: LNP23_14590.
(6) trans-Tetradec-2-enoyl-CoA <=> (S)-3-Hydroxytetradecanoyl-CoA. Reaction R04740. No gene is listed for this step.
(7) (S)-3-Hydroxytetradecanoyl-CoA <=> 3-Oxotetradecanoyl-CoA. (S)-3-Hydroxytetradecanoyl-CoA + NAD+ <=> 3-Oxotetradecanoyl-CoA + NADH (R04739, EC 1.1.1.35). Catalysed by 3-hydroxyacyl-CoA dehydrogenase: LNP23_20645.
(8) 3-Oxotetradecanoyl-CoA <=> Lauroyl-CoA + Acetyl-CoA. Lauroyl-CoA + Acetyl-CoA <=> CoA + 3-Oxotetradecanoyl-CoA (R03858, EC 2.3.1.16). Catalysed by acetyl-CoA acyltransferase: LNP23_20650.
(9) Lauroyl-CoA <=> 2-trans-Dodecenoyl-CoA. Lauroyl-CoA + FAD <=> 2-trans-Dodecenoyl-CoA + FADH2 (R03857, EC 1.3.3.6). Catalysed by acyl-CoA oxidase: LNP23_14590.
(10) 2-trans-Dodecenoyl-CoA <=> (S)-3-Hydroxydodecanoyl-CoA. Reaction R04170. No gene is listed for this step.
(11) (S)-3-Hydroxydodecanoyl-CoA <=> 3-Oxododecanoyl-CoA. (S)-3-Hydroxydodecanoyl-CoA + NAD+ <=> 3-Oxododecanoyl-CoA + NADH + H+ (R04741, EC 1.1.1.35). Catalysed by 3-hydroxyacyl-CoA dehydrogenase: LNP23_20645.
(12) 3-Oxododecanoyl-CoA <=> Decanoyl-CoA + Acetyl-CoA. Decanoyl-CoA + Acetyl-CoA <=> CoA + 3-Oxododecanoyl-CoA (R04742, EC 2.3.1.16). Catalysed by acetyl-CoA acyltransferase: LNP23_20650.
(13) Decanoyl-CoA <=> trans-Dec-2-enoyl-CoA. Decanoyl-CoA + FAD <=> trans-Dec-2-enoyl-CoA + FADH2 (R04754, EC 1.3.3.6). Catalysed by acyl-CoA oxidase: LNP23_14590.
(14) trans-Dec-2-enoyl-CoA <=> (S)-Hydroxydecanoyl-CoA. Reaction R04744. No gene is listed for this step.
(15) (S)-Hydroxydecanoyl-CoA <=> 3-Oxodecanoyl-CoA. (S)-Hydroxydecanoyl-CoA + NAD+ <=> 3-Oxodecanoyl-CoA + NADH + H+ (R04743, EC 1.1.1.35). Catalysed by 3-hydroxyacyl-CoA dehydrogenase: LNP23_20645.
(16) 3-Oxodecanoyl-CoA <=> Octanoyl-CoA + Acetyl-CoA. Octanoyl-CoA + Acetyl-CoA <=> CoA + 3-Oxodecanoyl-CoA (R03778, EC 2.3.1.16). Catalysed by acetyl-CoA acyltransferase: LNP23_20650.
(17) Octanoyl-CoA <=> trans-Oct-2-enoyl-CoA. Octanoyl-CoA + FAD <=> trans-Oct-2-enoyl-CoA + FADH2 (R03777, EC 1.3.3.6). Catalysed by acyl-CoA oxidase: LNP23_14590.
(18) trans-Oct-2-enoyl-CoA <=> (S)-3-Hydroxyoctanoyl-CoA. Reaction R04746. No gene is listed for this step.
(19) (S)-3-Hydroxyoctanoyl-CoA <=> 3-Oxooctanoyl-CoA. (S)-3-Hydroxyoctanoyl-CoA + NAD+ <=> 3-Oxooctanoyl-CoA + NADH + H+ (R04745, EC 1.1.1.35). Catalysed by 3-hydroxyacyl-CoA dehydrogenase: LNP23_20645.
(20) 3-Oxooctanoyl-CoA <=> Hexanoyl-CoA + Acetyl-CoA. Hexanoyl-CoA + Acetyl-CoA <=> CoA + 3-Oxooctanoyl-CoA (R04747, EC 2.3.1.16). Catalysed by acetyl-CoA acyltransferase: LNP23_20650.
(21) Hexanoyl-CoA <=> trans-Hex-2-enoyl-CoA. Hexanoyl-CoA + FAD <=> trans-Hex-2-enoyl-CoA + FADH2 (R04751, EC 1.3.3.6). Catalysed by acyl-CoA oxidase: LNP23_14590.
(22) trans-Hex-2-enoyl-CoA <=> (S)-Hydroxyhexanoyl-CoA. Reaction R04749. No gene is listed for this step.
(23) (S)-Hydroxyhexanoyl-CoA <=> 3-Oxohexanoyl-CoA. (S)-Hydroxyhexanoyl-CoA + NAD+ <=> 3-Oxohexanoyl-CoA + NADH + H+ (R04748, EC 1.1.1.35). Catalysed by 3-hydroxyacyl-CoA dehydrogenase: LNP23_20645.
(24) 3-Oxohexanoyl-CoA <=> Butanoyl-CoA + Acetyl-CoA. Acetyl-CoA + Butanoyl-CoA <=> CoA + 3-Oxohexanoyl-CoA (R01177, EC 2.3.1.16, 2.3.1.9). Catalysed by acetyl-CoA C-acetyltransferase: LNP23_14740, LNP23_19675; acetyl-CoA acyltransferase: LNP23_20650.
(25) Butanoyl-CoA <=> Crotonoyl-CoA. Butanoyl-CoA + FAD <=> FADH2 + Crotonoyl-CoA (R01175, EC 1.3.3.6). Catalysed by acyl-CoA oxidase: LNP23_14590.
(26) Crotonoyl-CoA <=> (S)-3-Hydroxybutanoyl-CoA. (S)-3-Hydroxybutanoyl-CoA <=> Crotonoyl-CoA + H2O (R03026, EC 4.2.1.150). Catalysed by short-chain-enoyl-CoA hydratase: LNP23_04295.

This pathway is Metabolic pathways - Flavobacterium cupriresistens.
KEGG pathway fcg01100
